Drug metabolism - other enzymes in Prevotella disiens (metagenomic species pangenome msp_1412)
Subsystem of Gut microbiome atlas model msp_1412, a genome-scale metabolic model of Prevotella disiens (metagenomic species pangenome msp_1412). It holds 10 reactions.
The model file names no subsystems; reactions are grouped by the subsystem or pathway that their identifiers have in BiGG, VMH, KEGG or MetaCyc, so a group may be only a fragment of its pathway.

reaction | equation | compartment | EC | gene rule | PMID
rxn11749: 5'-deoxy-5-fluorocytidine aminohydrolase | NH3 + Doxifluridine -> H2O + H+ + 5'-Deoxy-5-fluorocytidine | cytosol | 3.5.4.5 | - | -
rxn11757: 5-fluorouridine:phosphate alpha-D-ribosyltransferase | Ribose 1-phosphate + 5-FU <-> Phosphate + H+ + 5-Fluorouridine | cytosol | 2.4.2.3 | - | -
rxn11760: ATP:5-fluorouridine 5'-phosphotransferase | ATP + 5-Fluorouridine <-> ADP + 5-Fluorouridine monophosphate | cytosol | 2.7.1.48 | - | -
rxn11759: 5-fluorouridine monophosphate:diphosphate | PRPP + 5-FU -> PPi + 5-Fluorouridine monophosphate | cytosol | 2.4.2.10 | - | -
rxn11761: ATP:5-fluorodeoxyuridine 5'-phosphotransferase | ATP + Floxuridine -> ADP + 5-Fluorodeoxyuridine monophosphate | cytosol | 2.7.1.21 | - | -
rxn11765: 6-thioinosine 5'-monophosphate:diphosphate | PRPP + Mercaptopurine <-> PPi + 6-Thioinosine 5'-monophosphate | cytosol | 2.4.2.8 | - | -
rxn11768: 6-thioinosine 5'-monophosphate:NAD+ oxidoreductase | H2O + NAD + 6-Thioinosine 5'-monophosphate <-> NADH + H+ + 6-Thioxanthine 5'-monophosphate | cytosol | 1.1.1.205 | - | -
rxn11766: 6-methylthiopurine 5'-monophosphate ribonucleotide:diphosphate | PRPP + 6-Methylmercaptopurine -> PPi + 6-Methylthioinosine-5'-monophosphate | cytosol | 2.4.2.8 | - | -
rxn11773: 6-thioguanosine monophosphate:diphosphate | PRPP + Thioguanine <-> PPi + 6-Thioguanosine monophosphate | cytosol | 2.4.2.8 | - | -
rxn11772: 6-thioxanthine 5'-monophosphate:L-glutamine amido-ligase | PPi + AMP + L-Glutamate + H+ + 6-Thioguanosine monophosphate -> H2O + ATP + L-Glutamine + 6-Thioxanthine 5'-monophosphate | cytosol | 6.3.5.2 | - | -